Valine, Leucine, and Isoleucine Metabolism in an organism or community that the file does not name
Subsystem of iECB_1328 (pascalaldo/bigg_models_data), a genome-scale metabolic model of an organism or community that the file does not name. It holds 16 reactions and 15 genes.

- (R)-2,3-Dihydroxy-3-methylbutanoate → 3-Methyl-2-oxobutanoate + H2O in the cytosol. dihydroxy-acid dehydratase (2,3-dihydroxy-3-methylbutanoate) (EC 4.2.1.9), encoded by ECB_03649.
- 3-Methyl-2-oxobutanoate + H2O + Acetyl-CoA → H+ + CoA + 3-Carboxy-3-hydroxy-4-methylpentanoate in the cytosol. 2-isopropylmalate synthase (EC 2.3.3.13), encoded by ECB_00076.
- H2O + 2-Isopropylmaleate ⇌ 3-Carboxy-3-hydroxy-4-methylpentanoate in the cytosol. 2-isopropylmalate hydratase (EC 4.2.1.33), encoded by ECB_00073 and ECB_00074.
- L-Valine + 2-Oxoglutarate ⇌ L-Glutamate + 3-Methyl-2-oxobutanoate in the cytosol. valine transaminase (EC 2.6.1.42, 2.6.1.6), encoded by ECB_03648.
- 3-Methyl-2-oxobutanoate + L-Alanine ⇌ L-Valine + Pyruvate in the cytosol. Valine-pyruvate aminotransferase (EC 2.6.1.66), encoded by ECB_03424.
- H+ + Pyruvate + 2-Oxobutanoate → CO2 + (S)-2-Aceto-2-hydroxybutanoate in the cytosol. 2-aceto-2-hydroxybutanoate synthase (EC 2.2.1.6), encoded by (ECB_03554 and ECB_03555) or (ECB_00079 and ECB_00080).
- H+ + NADPH + (S)-2-Aceto-2-hydroxybutanoate ⇌ NADP+ + (R)-2,3-Dihydroxy-3-methylpentanoate in the cytosol. ketol-acid reductoisomerase (2-Acetolactate) (EC 1.1.1.86), encoded by ECB_03652.
- (R)-2,3-Dihydroxy-3-methylpentanoate → (S)-3-Methyl-2-oxopentanoate + H2O in the cytosol. Dihydroxy-acid dehydratase (2,3-dihydroxy-3-methylpentanoate) (EC 4.2.1.9), encoded by ECB_03649.
- L-Isoleucine + 2-Oxoglutarate ⇌ L-Glutamate + (S)-3-Methyl-2-oxopentanoate in the cytosol. isoleucine transaminase (EC 2.6.1.42), encoded by ECB_03648.
- L-Glutamate + 4-Methyl-2-oxopentanoate → 2-Oxoglutarate + L-Leucine in the cytosol. leucine transaminase (irreversible) (EC 2.6.1.42, 2.6.1.6, 2.6.1.67), encoded by ECB_03648 or ECB_03926.
- H+ + 2 Pyruvate → CO2 + (S)-2-Acetolactate in the cytosol. acetolactate synthase (EC 2.2.1.6), encoded by (ECB_03554 and ECB_03555) or (ECB_00079 and ECB_00080).
- NADP+ + (R)-2,3-Dihydroxy-3-methylbutanoate ⇌ H+ + NADPH + (S)-2-Acetolactate in the cytosol. ketol-acid reductoisomerase (2,3-dihydroxy-3-methylbutanoate) (EC 1.1.1.383, 1.1.1.86), encoded by ECB_03652.
- NAD+ + 3-Carboxy-2-hydroxy-4-methylpentanoate → H+ + 3-Carboxy-4-methyl-2-oxopentanoate + NADH in the cytosol. 3-isopropylmalate dehydrogenase (EC 1.1.1.85), encoded by ECB_00075.
- H+ + 3-Carboxy-4-methyl-2-oxopentanoate → 4-Methyl-2-oxopentanoate + CO2 in the cytosol. 2-Oxo-4-methyl-3-carboxypentanoate decarboxylation (EC 1.1.1.85), spontaneous (no gene).
- 3-Carboxy-2-hydroxy-4-methylpentanoate ⇌ H2O + 2-Isopropylmaleate in the cytosol. 3-isopropylmalate dehydratase (EC 4.2.1.33), encoded by ECB_00073 and ECB_00074.
- L-Threonine → 2-Oxobutanoate + Ammonium in the cytosol. L-threonine deaminase (EC 4.3.1.19), encoded by ECB_02984 or ECB_03650.